Carbon fixation pathways in prokaryotes in Geobacillus sp. GHH01
Subsystem of Path2Models BMID000000142186, a genome-scale metabolic model of Geobacillus sp. GHH01. It holds 30 reactions and 66 genes.
The model assigns no subsystems; reactions are grouped by the KEGG pathway of their KEGG reaction, so a group may be only a fragment of its pathway. Arrows are two-way because the pipeline did not curate directions.

- ADP + phosphate + succinyl-CoA(5-) <-> CoA + succinate(2-) + ATP in the intracellular. Succinate:CoA ligase (ADP-forming) (EC 6.2.1.4, 6.2.1.5), encoded by GHH_c11330 or GHH_c11340. KEGG R00405.
- H(+) + succinate(2-) + FAD <-> H(+) + FADH2 + fumarate(2-) in the intracellular. Succinate:(acceptor) oxidoreductase (EC 1.3.5.1, 1.3.99.1), encoded by GHH_c27480 or GHH_c27490 or GHH_c27500. KEGG R00408.
- H2O + fumarate(2-) <-> (S)-malate in the intracellular. (S)-malate hydro-lyase (fumarate-forming) (EC 4.2.1.2), encoded by GHH_c02850 or GHH_c04430. KEGG R01082.
- H(+) + NADH(2-) + oxaloacetate <-> NAD(+) + (S)-malate in the intracellular. (S)-malate:NAD+ oxidoreductase (EC 1.1.1.299, 1.1.1.37, 1.1.1.38), encoded by GHH_c28150. KEGG R00342.
- succinyl-CoA(5-) + (S)-malate <-> (S)-malyl-CoA + succinate(2-) in the intracellular. succinyl-CoA:malate CoA-transferase (EC 2.8.3.-), encoded by GHH_c11330 or GHH_c11340. KEGG R00406.
- H(+) + NADH(2-) + acetoacetyl-CoA(4-) <-> (S)-3-hydroxybutanoyl-CoA(4-) + NAD(+) in the intracellular. (S)-3-Hydroxybutanoyl-CoA:NAD+ oxidoreductase (EC 1.1.1.157, 1.1.1.211, 1.1.1.35), encoded by GHH_c30830 or GHH_c03770 or GHH_c12430 or GHH_c14650 or GHH_c20790 or GHH_c34910. KEGG R01975.
- H2O + crotonoyl-CoA(4-) <-> (S)-3-hydroxybutanoyl-CoA(4-) in the intracellular. (S)-3-Hydroxybutanoyl-CoA hydro-lyase (EC 4.2.1.-, 4.2.1.116, 4.2.1.17, 4.2.1.55), encoded by GHH_c20820 or GHH_c27700 or GHH_c14660. KEGG R03026.
- H2O + cis-aconitate(3-) <-> isocitrate(3-) in the intracellular. isocitrate hydro-lyase (cis-aconitate-forming) (EC 4.2.1.3), encoded by GHH_c12700. KEGG R01900.
- CO(2) + 2-oxoglutarate + NADPH <-> NADP(+) + isocitrate(3-) in the intracellular. Isocitrate:NADP+ oxidoreductase (decarboxylating) (EC 1.1.1.42), encoded by GHH_c28160. KEGG R00267.
- H(+) + malonyl-CoA(5-) + NADPH <-> CoA + 3-oxopropanoate + NADP(+) in the intracellular. 3-oxopropanoate:NADP+ oxidoreductase (CoA-malonylating) (EC 1.2.1.-, 1.2.1.18, 1.2.1.75), encoded by GHH_c13380 or GHH_c20220. KEGG R00740.
- (6R)-5,10-methylenetetrahydrofolate + NADP(+) <-> (6R)-5,10-methenyltetrahydrofolate + NADPH in the intracellular. 5,10-methylenetetrahydrofolate:NADP+ oxidoreductase (EC 1.5.1.5), encoded by GHH_c24700. KEGG R01220.
- H2O + (6R)-5,10-methenyltetrahydrofolate <-> H(+) + 10-formyltetrahydrofolate(2-) in the intracellular. 5,10-Methenyltetrahydrofolate 5-hydrolase (decyclizing) (EC 3.5.4.9, 6.3.4.3), encoded by GHH_c24700. KEGG R01655.
- ATP + formate + (6S)-5,6,7,8-tetrahydrofolate <-> 10-formyltetrahydrofolate(2-) + ADP + phosphate in the intracellular. Formate:tetrahydrofolate ligase (ADP-forming) (EC 3.5.4.9, 6.3.4.3), encoded by GHH_c03060 or GHH_c03070. KEGG R00943.
- formate + NADP(+) <-> CO(2) + NADPH in the intracellular. formate:NADP+ oxidoreductase (EC 1.2.1.2, 1.2.1.43), encoded by GHH_c04810. KEGG R00134.
- 2 H(+) + CO(2) + 2 reduced ferredoxin + succinyl-CoA(5-) <-> CoA + 2 oxidized ferredoxin + 2-oxoglutarate in the intracellular. 2-oxoglutarate:ferredoxin oxidoreductase (decarboxylating) (EC 1.2.7.3), encoded by GHH_c12260 or GHH_c12270 or GHH_c09640 or GHH_c09650 or GHH_c10000 or GHH_c24520. KEGG R01197.
- H(+) + CO(2) + reduced ferredoxin + acetyl-CoA(4-) <-> CoA + oxidized ferredoxin + pyruvate in the intracellular. pyruvate:ferredoxin 2-oxidoreductase (CoA-acetylating) (EC 1.2.7.-, 1.2.7.1), encoded by GHH_c09970 or GHH_c09980 or GHH_c09990 or GHH_c10000 or GHH_c20710 or GHH_c20720 or GHH_c24520 or GHH_c33060 or GHH_c33070 or GHH_c33080. KEGG R01196.
- pyruvate + ATP + bicarbonate <-> H(+) + oxaloacetate + ADP + phosphate in the intracellular. Pyruvate:carbon-dioxide ligase (ADP-forming) (EC 6.4.1.1), encoded by GHH_c10170. KEGG R00344.
- CoA + citrate + ATP <-> acetyl-CoA(4-) + oxaloacetate + ADP + phosphate in the intracellular. acetyl-CoA:oxaloacetate C-acetyltransferase [(pro-S)-carboxymethyl-forming, ADP-phosphorylating] (EC 2.3.3.8, 4.1.3.6), encoded by GHH_c21100 or GHH_c28170. KEGG R00352.
- diphosphate(3-) + AMP + acetyl-CoA(4-) <-> CoA + acetate + ATP in the intracellular. Acetate:CoA ligase (AMP-forming) (EC 6.2.1.1), encoded by GHH_c28420 or GHH_c28700 or GHH_c28810. KEGG R00235.
- acetyl phosphate(2-) + ADP <-> acetate + ATP in the intracellular. ATP:acetate phosphotransferase (EC 2.7.2.1, 2.7.2.15), encoded by GHH_c28620. KEGG R00315.
- CoA + acetoacetyl-CoA(4-) <-> 2 acetyl-CoA(4-) in the intracellular. Acetyl-CoA:acetyl-CoA C-acetyltransferase (EC 2.3.1.16, 2.3.1.9), encoded by GHH_c14700 or GHH_c16740 or GHH_c20420 or GHH_c34920. KEGG R00238.
- CoA + acetyl phosphate(2-) <-> acetyl-CoA(4-) + phosphate in the intracellular. acetyl-CoA:phosphate acetyltransferase (EC 2.3.1.8), encoded by GHH_c08960 or GHH_c35110. KEGG R00230.
- H(+) + malonyl-CoA(5-) + ADP + phosphate <-> acetyl-CoA(4-) + ATP + bicarbonate in the intracellular. Acetyl-CoA:carbon-dioxide ligase (ADP-forming) (EC 6.4.1.2), encoded by GHH_c16160 or GHH_c16170 or GHH_c24730 or GHH_c24740 or GHH_c28220 or GHH_c28230. KEGG R00742.
- H(+) + (S)-methylmalonyl-CoA(5-) + ADP + phosphate <-> ATP + bicarbonate + propionyl-CoA(4-) in the intracellular. Propanoyl-CoA:carbon-dioxide ligase (ADP-forming) (EC 6.4.1.3), encoded by GHH_c24330. KEGG R01859.
- H(+) + oxaloacetate + phosphate <-> CO(2) + H2O + phosphoenolpyruvate in the intracellular. phosphate:oxaloacetate carboxy-lyase (adding phosphate;phosphoenolpyruvate-forming) (EC 4.1.1.31), encoded by GHH_c29260. KEGG R00345.
- H2O + pyruvate + ATP <-> 2 H(+) + AMP + phosphoenolpyruvate + phosphate in the intracellular. ATP:pyruvate,water phosphotransferase (EC 2.7.9.2), encoded by GHH_c28200 or GHH_c30930. KEGG R00199.
- H2O + cis-aconitate(3-) <-> citrate in the intracellular. citrate hydro-lyase (cis-aconitate-forming) (EC 4.2.1.3, 4.2.1.4), encoded by GHH_c12700. KEGG R01325.
- succinyl-CoA(5-) <-> (R)-methylmalonyl-CoA(5-) in the intracellular. (R)-Methylmalonyl-CoA CoA-carbonylmutase (EC 5.4.99.2), encoded by GHH_c24430 or GHH_c24440 or GHH_c34870. KEGG R00833.
- (R)-methylmalonyl-CoA(5-) <-> (S)-methylmalonyl-CoA(5-) in the intracellular. Methylmalonyl-CoA epimerase (EC 5.1.99.1), encoded by GHH_c24340. KEGG R02765.
- H2O + acryloyl-CoA(4-) <-> 3-hydroxypropanoyl-CoA(4-) in the intracellular. 3-Hydroxypropionyl-CoA hydro-lyase (EC 4.2.1.116, 4.2.1.17), encoded by GHH_c20820. KEGG R03045.